Carbon fixation in photosynthetic organisms in Raoultella ornithinolytica B6
Subsystem of Path2Models BMID000000142584, a genome-scale metabolic model of Raoultella ornithinolytica B6. It holds 20 reactions and 33 genes.
The model assigns no subsystems; reactions are grouped by the KEGG pathway of their KEGG reaction, so a group may be only a fragment of its pathway. Arrows are two-way because the pipeline did not curate directions.

- D-fructofuranose 1,6-bisphosphate(4-) ⇌ D-glyceraldehyde 3-phosphate + glycerone phosphate in the intracellular. D-fructose-1,6-bisphosphate D-glyceraldehyde-3-phosphate-lyase (glycerone-phosphate-forming) (EC 4.1.2.13), encoded by RORB6_13480 or RORB6_18345 or RORB6_22740.
- H(+) + NADH(2-) + 3-phosphonato-D-glyceroyl phosphate(4-) ⇌ D-glyceraldehyde 3-phosphate + NAD(+) + phosphate in the intracellular. D-glyceraldehyde-3-phosphate:NAD+ oxidoreductase (phosphorylating) (EC 1.2.1.12, 1.2.1.13, 1.2.1.59), encoded by RORB6_03505 or RORB6_07390 or RORB6_08685.
- glycerone phosphate ⇌ D-glyceraldehyde 3-phosphate in the intracellular. D-glyceraldehyde-3-phosphate aldose-ketose-isomerase (EC 5.3.1.1), encoded by RORB6_09060 or RORB6_19265.
- sedoheptulose 7-phosphate(2-) + D-glyceraldehyde 3-phosphate ⇌ D-xylulose 5-phosphate(2-) + D-ribose 5-phosphate in the intracellular. Sedoheptulose-7-phosphate:D-glyceraldehyde-3-phosphate glycolaldehyde transferase (EC 2.2.1.1), encoded by RORB6_00580 or RORB6_09025 or RORB6_10500 or RORB6_10505 or RORB6_12085 or RORB6_12090 or RORB6_22725.
- D-ribulose 5-phosphate(2-) ⇌ D-ribose 5-phosphate in the intracellular. D-ribose-5-phosphate aldose-ketose-isomerase (EC 5.3.1.20, 5.3.1.6), encoded by RORB6_09035 or RORB6_17025 or RORB6_22765.
- D-xylulose 5-phosphate(2-) ⇌ D-ribulose 5-phosphate(2-) in the intracellular. D-Ribulose-5-phosphate 3-epimerase (EC 5.1.3.1), encoded by RORB6_20645.
- H(+) + D-ribulose 1,5-bisphosphate(4-) + ADP ⇌ D-ribulose 5-phosphate(2-) + ATP in the intracellular. ATP:D-ribulose-5-phosphate 1-phosphotransferase (EC 2.7.1.19), encoded by RORB6_20725.
- D-xylulose 5-phosphate(2-) + D-erythrose 4-phosphate(2-) ⇌ D-glyceraldehyde 3-phosphate + beta-D-fructofuranose 6-phosphate(2-) in the intracellular. D-Fructose 6-phosphate:D-glyceraldehyde-3-phosphate glycolaldehyde transferase (EC 2.2.1.1), encoded by RORB6_00580 or RORB6_09025 or RORB6_10500 or RORB6_10505 or RORB6_12085 or RORB6_12090 or RORB6_22725.
- H(+) + 3-phosphonato-D-glyceroyl phosphate(4-) + NADPH ⇌ NADP(+) + D-glyceraldehyde 3-phosphate + phosphate in the intracellular. D-glyceraldehyde-3-phosphate:NADP+ oxidoreductase (phosphorylating) (EC 1.2.1.13, 1.2.1.59), encoded by RORB6_03505 or RORB6_07390 or RORB6_08685.
- CO(2) + pyruvate + NADPH ⇌ NADP(+) + (S)-malate in the intracellular. (S)-Malate:NADP+ oxidoreductase(oxaloacetate-decarboxylating) (EC 1.1.1.38, 1.1.1.39, 1.1.1.40, 4.1.1.3), encoded by RORB6_00585.
- H(+) + NADH(2-) + oxaloacetate ⇌ NAD(+) + (S)-malate in the intracellular. (S)-malate:NAD+ oxidoreductase (EC 1.1.1.299, 1.1.1.37, 1.1.1.38), encoded by RORB6_21200.
- NAD(+) + (S)-malate ⇌ NADH(2-) + CO(2) + pyruvate in the intracellular. (S)-malate:NAD+ oxidoreductase (decarboxylating) (EC 1.1.1.38, 1.1.1.39, 1.1.1.40, 4.1.1.3), encoded by RORB6_02905 or RORB6_06655 or RORB6_00585.
- CO(2) + ADP + phosphoenolpyruvate ⇌ ATP + oxaloacetate in the intracellular. ATP:oxaloacetate carboxy-lyase (transphosphorylating;phosphoenolpyruvate-forming) (EC 4.1.1.49), encoded by RORB6_20565 or RORB6_18095.
- H(+) + oxaloacetate + phosphate ⇌ CO(2) + H2O + phosphoenolpyruvate in the intracellular. phosphate:oxaloacetate carboxy-lyase (adding phosphate;phosphoenolpyruvate-forming) (EC 4.1.1.31), encoded by RORB6_18095 or RORB6_20565.
- H(+) + oxaloacetate + NADPH ⇌ NADP(+) + (S)-malate in the intracellular. (S)-malate:NADP+ oxidoreductase (EC 1.1.1.299, 1.1.1.82), encoded by RORB6_21200.
- oxaloacetate + L-glutamate ⇌ 2-oxoglutarate + L-aspartate(1-) in the intracellular. L-Aspartate:2-oxoglutarate aminotransferase (EC 2.6.1.1), encoded by RORB6_01115.
- pyruvate + L-glutamate ⇌ 2-oxoglutarate + L-alanine zwitterion in the intracellular. L-Alanine:2-oxoglutarate aminotransferase (EC 2.6.1.2), encoded by RORB6_01115.
- H2O + D-fructofuranose 1,6-bisphosphate(4-) ⇌ beta-D-fructofuranose 6-phosphate(2-) + phosphate in the intracellular. D-Fructose-1,6-bisphosphate 1-phosphohydrolase (EC 3.1.3.11), encoded by RORB6_16435 or RORB6_19285 or RORB6_04025 or RORB6_18190 or RORB6_18360.
- D-erythrose 4-phosphate(2-) + glycerone phosphate ⇌ sedoheptulose 1,7-bisphosphate(4-) in the intracellular. Sedoheptulose 1,7-bisphosphate D-glyceraldehyde-3-phosphate-lyase (EC 4.1.2.-, 4.1.2.13), encoded by RORB6_13480 or RORB6_18345 or RORB6_22740.
- 3-phosphonato-D-glyceroyl phosphate(4-) + ADP ⇌ 3-phospho-D-glycerate + ATP in the intracellular. ATP:3-phospho-D-glycerate 1-phosphotransferase (EC 2.7.2.3), encoded by RORB6_22735.

Genes: RORB6_13480, RORB6_18345, RORB6_22740, RORB6_03505, RORB6_07390, RORB6_08685, RORB6_09060, RORB6_19265, RORB6_16435, RORB6_19285, RORB6_04025, RORB6_18190, RORB6_18360, RORB6_22735, RORB6_20565, RORB6_18095, RORB6_21200, RORB6_00580, RORB6_09025, RORB6_10500, RORB6_10505, RORB6_12085, RORB6_12090, RORB6_22725, RORB6_09035, RORB6_17025, RORB6_22765, RORB6_20645, RORB6_01115, RORB6_02905, RORB6_06655, RORB6_00585, RORB6_20725